One subsystem of AGORA 1.03 Propionibacterium freudenreichii subsp. shermanii CIRM-BIA1, a genome-scale metabolic model of Propionibacterium freudenreichii subsp. shermanii CIRM-BIA1: 6 reactions and 5 genes.

1. D-Fructose 1-Phosphate D-Glyceraldehyde-3-Phosphate-Lyase, EC 4.1.2.13
   D-Fructose 1-phosphate <=> Dihydroxyacetone phosphate + D-Glyceraldehyde  (cytosol)
   Genes: g.3231.peg.586

2. Hexokinase (D-Mannose:ATP), EC 2.7.1.1, 2.7.1.7
   ATP + D-Mannose => ADP + H+ + D-Mannose 6-phosphate  (cytosol)

3. Mannose-6-Phosphate Isomerase, EC 5.3.1.8
   D-Mannose 6-phosphate <=> D-Fructose 6-phosphate  (cytosol)
   Genes: g.3231.peg.887

4. D-Fructose-6-phosphate D-erythrose-4-phosphate-lyase
   D-Fructose 6-phosphate + phosphate => Acetyl phosphate + D-Erythrose 4-phosphate + H2O  (cytosol)
   Genes: g.3231.peg.437

5. Hexokinase (D-Fructose:ATP), EC 2.7.1.1, 2.7.1.4
   ATP + D-Fructose => ADP + D-Fructose 6-phosphate + H+  (cytosol)
   Genes: g.3231.peg.1900

6. Mannose-1-Phosphate Guanylyltransferase (GDP), EC 2.7.7.22
   GDP + H+ + D-Mannose 1-phosphate => GDP-alpha-D-mannose(2-) + phosphate  (cytosol)
   Genes: g.3231.peg.2046

Genes: g.3231.peg.437, g.3231.peg.586, g.3231.peg.1900, g.3231.peg.2046, g.3231.peg.887

Subsystem: Fructose and mannose metabolism